Path2Models BMID000000142502: Fatty acid degradation
Organism: Staphylococcus aureus subsp. aureus (strain ED133)
12 reactions and 7 genes.
The model assigns no subsystems; reactions are grouped by the KEGG pathway of their KEGG reaction, so a group may be only a fragment of its pathway. Arrows are two-way because the pipeline did not curate directions.

- H(+) + NADH(2-) + acetoacetyl-CoA(4-) <=> (S)-3-hydroxybutanoyl-CoA(4-) + NAD(+) in the intracellular. (S)-3-Hydroxybutanoyl-CoA:NAD+ oxidoreductase (EC 1.1.1.157, 1.1.1.211, 1.1.1.35), encoded by SAOV_0169. KEGG R01975.
- H(+) + NADH(2-) + 3-oxohexanoyl-CoA <=> (S)-3-hydroxyhexanoyl-CoA + NAD(+) in the intracellular. (S)-hydroxyhexanoyl-CoA:NAD+ oxidoreductase (EC 1.1.1.211, 1.1.1.35), encoded by SAOV_0169. KEGG R04748.
- H(+) + NADH(2-) + 3-oxooctanoyl-CoA <=> (S)-3-hydroxyoctanoyl-CoA + NAD(+) in the intracellular. (S)-hydroxyoctanoyl-CoA:NAD+ oxidoreductase (EC 1.1.1.211, 1.1.1.35), encoded by SAOV_0169. KEGG R04745.
- H(+) + NADH(2-) + 3-oxodecanoyl-CoA <=> (S)-3-hydroxydecanoyl-CoA + NAD(+) in the intracellular. (S)-hydroxydecanoyl-CoA:NAD+ oxidoreductase (EC 1.1.1.211, 1.1.1.35), encoded by SAOV_0169. KEGG R04743.
- H(+) + NADH(2-) + 3-oxolauroyl-CoA <=> (S)-3-hydroxylauroyl-CoA + NAD(+) in the intracellular. (S)-3-hydroxydodecanoyl-CoA:NAD+ oxidoreductase (EC 1.1.1.211, 1.1.1.35), encoded by SAOV_0169. KEGG R04741.
- H(+) + NADH(2-) + aldehyde <=> NAD(+) + a primary alcohol in the intracellular. primary_alcohol:NAD+ oxidoreductase (EC 1.1.1.1, 1.1.1.71), encoded by SAOV_0095 or SAOV_0640. KEGG R00623, R07326.
- H(+) + NADH(2-) + 3-oxotetradecanoyl-CoA <=> (S)-3-hydroxytetradecanoyl-CoA + NAD(+) in the intracellular. (S)-3-Hydroxytetradecanoyl-CoA:NAD+ oxidoreductase (EC 1.1.1.211, 1.1.1.35), encoded by SAOV_0169. KEGG R04739.
- H(+) + NADH(2-) + 3-oxopalmitoyl-CoA(4-) <=> NAD(+) + (S)-3-hydroxypalmitoyl-CoA in the intracellular. (S)-3-Hydroxyhexadecanoyl-CoA:NAD+ oxidoreductase (EC 1.1.1.211, 1.1.1.35), encoded by SAOV_0169. KEGG R04737.
- CoA + 3-oxohexanoyl-CoA <=> acetyl-CoA(4-) + butanoyl-CoA in the intracellular. butanoyl-CoA:acetyl-CoA C-butanoyltransferase (EC 2.3.1.155, 2.3.1.16, 2.3.1.9), encoded by SAOV_0378 or SAOV_0610. KEGG R01177.
- CoA + acetoacetyl-CoA(4-) <=> 2 acetyl-CoA(4-) in the intracellular. Acetyl-CoA:acetyl-CoA C-acetyltransferase (EC 2.3.1.16, 2.3.1.9), encoded by SAOV_0378 or SAOV_0610. KEGG R00238.
- H(+) + CO(2) + crotonoyl-CoA(4-) + FADH2 <=> 2 H(+) + glutaryl-CoA(5-) + FAD in the intracellular. Glutaryl-CoA:(acceptor) 2,3-oxidoreductase (decarboxylating) (EC 1.3.8.6, 1.3.99.7), encoded by SAOV_0170. KEGG R02487.
- diphosphate(3-) + AMP + palmitoyl-CoA <=> palmitate + CoA + ATP in the intracellular. Palmitate:CoA ligase (AMP-forming) (EC 6.2.1.12, 6.2.1.3), encoded by SAOV_0171. KEGG R01280.

Genes: SAOV_0169, SAOV_0378, SAOV_0610, SAOV_0095, SAOV_0640, SAOV_0170, SAOV_0171